One subsystem of AGORA2 Pseudomonas aeruginosa B136 33, a genome-scale metabolic model of Pseudomonas aeruginosa B136 33, version 2.01: 38 reactions and 44 genes.
Reactions are grouped by the subsystem they have in other AGORA2 strains.

reaction | equation | compartment | EC | gene rule | PMID
dTDP-4-amino-4,6-dideoxy-D-glucose ammonia-lyase(dTDP-3-oxo-4,6-dideoxy-D-glucose-forming) | dTDP-4-amino-4,6-dideoxy-D-galactose <-> dTDP-3-oxo-4,6-dideoxy-D-glucose + Ammonium | cytoplasm | - | WP_003116180.1 or G655_RS25985 or G655_RS05420 or WP_003137803.1 | -
R07384 | CMP + 2 proton + Plasmenylethanolamine <-> 1-Alkenyl-2-acylglycerol + CDP-ethanolamine(1-) | cytoplasm | - | G655_RS22805 or WP_003094129.1 | -
Plasmenylethanolamine ethanolamine phosphohydrolase | Water + Plasmenylethanolamine <-> 1-Alkenyl-2-acylglycerol + O-phosphonatoethanaminium(1-) | cytoplasm | - | G655_RS08210 or G655_RS21200 | -
Ethanolamine ammonia-lyase | Ethanolamine -> Acetaldehyde + Ammonium | cytoplasm | 4.3.1.7 | G655_RS04590 or WP_003110520.1 or G655_RS04585 or WP_003090442.1 or WP_003092055.1 or WP_043541014.1 or G655_RS11910 or G655_RS07260 | -
Ethanolamine phosphorylase | Ethanolamine + hydrogenphosphate -> (2-Aminoethyl)phosphonate + Hydrogen peroxide | cytoplasm | 4.99.1.- | WP_003108773.1 or G655_RS12000 | -
glucosamine-1-phosphate N-acetyltransferase | Acetyl-CoA + D-Glucosamine 1-phosphate -> N-Acetyl-D-glucosamine 1-phosphate + Coenzyme A + proton | cytoplasm | 2.3.1.157 | 1280938.3.5935_5_4.peg | -
glutamine synthetase (uaaAgld) | ATP + Ammonium + Undecaprenyl-diphospho-N-acetylmuramoyl-(N-acetylglucosamine)-L-alanyl-D-glutamyl-L-lysyl-D-alanyl-D-alanine -> ADP + proton + hydrogenphosphate + Undecaprenyl-diphospho-N-acetylmuramoyl-(N-acetylglucosamine)-L-alanyl-D-glutaminyl-L-lysyl-D-alanyl-D-alanine | cytoplasm | 6.3.1.2 | G655_RS27055 | -
Hexadecanoyl(palmitoyl)-glycerol-3-phosphate O-acyltransferase | Glycerol 3-phosphate + fa6coa,Iso-C16:0 CoA Isohexadecanoyl-CoA <-> 1-hexadecanoyl-sn-glycerol 3-phosphate + Coenzyme A | cytoplasm | - | G655_RS06470 or WP_003085061.1 or (G655_RS02935 and G655_RS10005) | -
phosphoglucosamine mutase | D-Glucosamine 1-phosphate <-> D-Glucosamine 6-phosphate | cytoplasm | 5.4.2.10 | 1280938.3.5089_3.peg | -
Stearoyl-glycerol-3-phosphate O-acyltransferase | Glycerol 3-phosphate + Stearoyl-CoA (n-C18:0CoA) -> 1-octadecanoyl-sn-glycerol 3-phosphate + Coenzyme A | cytoplasm | - | G655_RS06470 or WP_003085061.1 or (G655_RS10005 and G655_RS02935) | -
Tetradecanoyl-CoA(myristoyl)-glycerol-3-phosphate O-acyltransferase | Glycerol 3-phosphate + Tetradecanoyl-CoA (n-C14:0CoA) <-> 1-tetradecanoyl-sn-glycerol 3-phosphate + Coenzyme A | cytoplasm | - | WP_003085061.1 or G655_RS06470 or (G655_RS02935 and G655_RS10005) | -
DTDP-4-Dehydrorhamnose 3, 5-Epimerase | dTDP-4-dehydro-6-deoxy-alpha-D-glucose(2-) -> dTDP-4-dehydro-6-deoxy-L-mannose(2-) | cytoplasm | 5.1.3.13 | G655_RS27300 or WP_003105520.1 | -
myristoyl-lipoteichoic acid synthesis (n=24), linked, N-acetylglucosamine substituted | Myristoyllipoteichoic acid (n=24), linked, unsubstituted + 24 UDP-N-acetyl-alpha-D-glucosamine(2-) <-> 24 proton + Myristoyllipoteichoic acid (n=24), linked, N-acetyl-D-glucosamine + 24 UDP | cytoplasm | 2.7.8.- | G655_RS09100 | -
palmitoyl-lipoteichoic acid synthesis (n=24), linked, N-acetylglucosamine substituted | Palmitoyllipoteichoic acid (n=24), linked, unsubstituted + 24 UDP-N-acetyl-alpha-D-glucosamine(2-) <-> 24 proton + Palmitoyllipoteichoic acid (n=24), linked, N-acetyl-D-glucosamine + 24 UDP | cytoplasm | 2.7.8.- | G655_RS09100 | -
stearoyl-lipoteichoic acid synthesis (n=24), linked, N-acetylglucosamine substituted | Stearoyllipoteichoic acid (n=24), linked, unsubstituted + 24 UDP-N-acetyl-alpha-D-glucosamine(2-) <-> 24 proton + Stearoyllipoteichoic acid (n=24), linked, N-acetyl-D-glucosamine + 24 UDP | cytoplasm | 2.7.8.- | G655_RS09100 | -
anteisopentadecanoyl-lipoteichoic acid synthesis (n=24), linked, N-acetylglucosamine substituted | Anteisopentadecanoyllipoteichoic acid (n=24), linked, unsubstituted + 24 UDP-N-acetyl-alpha-D-glucosamine(2-) <-> Anteisopentadecanoyllipoteichoic acid (n=24), linked, N-acetyl-D-glucosamine + 24 proton + 24 UDP | cytoplasm | 2.7.8.- | G655_RS09100 | -
anteisoheptadecanoyl-lipoteichoic acid synthesis (n=24), linked, N-acetylglucosamine substituted | Anteisoheptadecanoyllipoteichoic acid (n=24), linked, unsubstituted + 24 UDP-N-acetyl-alpha-D-glucosamine(2-) <-> Anteisoheptadecanoyllipoteichoic acid (n=24), linked, N-acetyl-D-glucosamine + 24 proton + 24 UDP | cytoplasm | 2.7.8.- | G655_RS09100 | -
isotetradecanoyl-lipoteichoic acid synthesis (n=24), linked, N-acetylglucosamine substituted | Isotetradecanoyllipoteichoic acid (n=24), linked, unsubstituted + 24 UDP-N-acetyl-alpha-D-glucosamine(2-) <-> 24 proton + Isotetradecanoyllipoteichoic acid (n=24), linked, N-acetyl-D-glucosamine + 24 UDP | cytoplasm | 2.7.8.- | G655_RS09100 | -
isopentadecanoyl-lipoteichoic acid synthesis (n=24), linked, N-acetylglucosamine substituted | Isopentadecanoyllipoteichoic acid (n=24), linked, unsubstituted + 24 UDP-N-acetyl-alpha-D-glucosamine(2-) <-> 24 proton + Isopentadecanoyllipoteichoic acid (n=24), linked, N-acetyl-D-glucosamine + 24 UDP | cytoplasm | 2.7.8.- | G655_RS09100 | -
isohexadecanoyl-lipoteichoic acid synthesis (n=24), linked, N-acetylglucosamine substituted | Isohexadecanoyllipoteichoic acid (n=24), linked, unsubstituted + 24 UDP-N-acetyl-alpha-D-glucosamine(2-) <-> 24 proton + Isohexadecanoyllipoteichoic acid (n=24), linked, N-acetyl-D-glucosamine + 24 UDP | cytoplasm | 2.7.8.- | G655_RS09100 | -
isoheptadecanoyl-lipoteichoic acid synthesis (n=24), linked, N-acetylglucosamine substituted | Isoheptadecanoyllipoteichoic acid (n=24), linked, unsubstituted + 24 UDP-N-acetyl-alpha-D-glucosamine(2-) <-> 24 proton + Isoheptadecanoyllipoteichoic acid (n=24), linked, N-acetyl-D-glucosamine + 24 UDP | cytoplasm | 2.7.8.- | G655_RS09100 | -
UDP-N-acetylenolpyruvoylglucosamine reductase | proton + Nicotinamide adenine dinucleotide phosphate - reduced + UDP-N-acetyl-3-O-(1-carboxyvinyl)-D-glucosamine -> Nicotinamide adenine dinucleotide phosphate + UDP-N-acetylmuramate | cytoplasm | 1.1.1.158 | G655_RS09965 or WP_003091153.1 | -
UDP-N-acetylmuramoyl-L-alanine synthetase | L-alanine + ATP + UDP-N-acetylmuramate -> ADP + proton + hydrogenphosphate + UDP-N-acetylmuramoyl-L-alanine | cytoplasm | 6.3.2.8 | G655_RS22785 | -
UDP-N-acetylmuramoyl-L-alanyl-D-glutamate synthetase | ATP + D-Glutamate + UDP-N-acetylmuramoyl-L-alanine -> ADP + proton + hydrogenphosphate + UDP-N-acetylmuramoyl-L-alanyl-D-glutamate | cytoplasm | 6.3.2.9 | G655_RS22800 or WP_003103104.1 | -
UDP-N-acetylmuramoyl-L-alanyl-D-glutamate:L-lysine ligase | ATP + L-lysine + UDP-N-acetylmuramoyl-L-alanyl-D-glutamate <-> ADP + proton + hydrogenphosphate + UDP-N-acetylmuramoyl-L-alanyl-alpha-D-glutamyl-L-lysine | cytoplasm | - | G655_RS27625 or WP_015503821.1 | -
UDP-N-acetylmuramoyl-L-alanyl-D-glutamyl-meso-2,6-diaminopimelate synthetase | meso-2,6-Diaminoheptanedioate + ATP + UDP-N-acetylmuramoyl-L-alanyl-D-glutamate -> ADP + proton + hydrogenphosphate + UDP-N-acetylmuramoyl-L-alanyl-D-gamma-glutamyl-meso-2,6-diaminopimelate | cytoplasm | 6.3.2.13 | G655_RS22815 | -
UDP-N-acetylmuramoyl-L-alanyl-D-glutamyl-meso-2,6-diaminopimeloyl-D-alanyl-D-alanine synthetase | D-Alanyl-D-alanine + ATP + UDP-N-acetylmuramoyl-L-alanyl-D-gamma-glutamyl-meso-2,6-diaminopimelate -> ADP + proton + hydrogenphosphate + UDP-N-acetylmuramoyl-L-alanyl-D-glutamyl-meso-2,6-diaminopimeloyl-D-alanyl-D-alanine | cytoplasm | 6.3.2.15 | - | -
phospho-N-acetylmuramoyl-pentapeptide-transferase (meso-2,6-diaminopimelate) | Undecaprenyl phosphate + UDP-N-acetylmuramoyl-L-alanyl-D-glutamyl-meso-2,6-diaminopimeloyl-D-alanyl-D-alanine -> Undecaprenyl-diphospho-N-acetylmuramoyl-L-alanyl-D-glutamyl-meso-2,6-diaminopimeloyl-D-alanyl-D-alanine + UMP | cytoplasm | 2.7.8.13 | G655_RS22805 or WP_003094129.1 | -
UDP-N-acetylglucosamine-N-acetylmuramyl-(pentapeptide)pyrophosphoryl-undecaprenol N-acetylglucosamine transferase | UDP-N-acetyl-alpha-D-glucosamine(2-) + Undecaprenyl-diphospho-N-acetylmuramoyl-L-alanyl-D-glutamyl-meso-2,6-diaminopimeloyl-D-alanyl-D-alanine -> proton + Undecaprenyl-diphospho-N-acetylmuramoyl-(N-acetylglucosamine)-L-ala-D-glu-meso-2,6-diaminopimeloyl-D-ala-D-ala + UDP | cytoplasm | 2.4.1.227 | G655_RS22790 or WP_014603573.1 | -
glutamine synthetase (uaagmda) | ATP + Ammonium + Undecaprenyl-diphospho-N-acetylmuramoyl-(N-acetylglucosamine)-L-ala-D-glu-meso-2,6-diaminopimeloyl-D-ala-D-ala -> ADP + proton + hydrogenphosphate + Undecaprenyl-diphospho-N-acetylmuramoyl-(N-acetylglucosamine)-L-alanyl-D-glutaminyl-meso-2,6-diaminopimeloyl-D-alanyl-D-alanine | cytoplasm | 6.3.1.2 | G655_RS27055 | -
Peptidoglycan subunit synthesis | Peptidoglycan polymer (n-1 subunits) + proton + Undecaprenyl-diphospho-N-acetylmuramoyl-(N-acetylglucosamine)-L-ala-D-glu-meso-2,6-diaminopimeloyl-D-ala-D-ala -> Peptidoglycan polymer (n subunits) + Carbon dioxide + Undecaprenyl diphosphate | cytoplasm | - | G655_RS24880 or G655_RS26690 | -
undecaprenyl-diphosphatase | Water + Undecaprenyl diphosphate -> proton + hydrogenphosphate + Undecaprenyl phosphate | cytoplasm | 3.6.1.27 | G655_RS15360 or WP_003088326.1 | -
UDP-N-acetylglucosamine:undecaprenylphosphate N-acetylglucosamine -1-phosphate transferase | UDP-N-acetyl-alpha-D-glucosamine(2-) + Undecaprenyl phosphate -> UMP + Undecaprenyl diphospho N-acetyl-glucosamine | cytoplasm | 2.7.8.33 | G655_RS09100 | -
phospho-N-acetylmuramoyl-pentapeptide-transferase (gamma-glutamate) | UDP-N-acetylmuramoyl-L-alanyl-gamma-D-glutamyl-L-lysyl-D-alanyl-D-alanine + Undecaprenyl phosphate -> Undecaprenyl-diphospho-N-acetylmuramoyl-L-alanyl-gamma-D-glutamyl-L-lysyl-D-alanyl-D-alanine + UMP | cytoplasm | 2.7.8.13 | WP_003094129.1 or G655_RS22805 | -
UDP-N-acetylglucosamine-N-acetylmuramyl-(pentapeptide)pyrophosphoryl-undecaprenol N-acetylglucosamine transferase | Undecaprenyl-diphospho-N-acetylmuramoyl-L-alanyl-gamma-D-glutamyl-L-lysyl-D-alanyl-D-alanine + UDP-N-acetyl-alpha-D-glucosamine(2-) -> proton + Undecaprenyl-diphospho-N-acetylmuramoyl-(N-acetylglucosamine)-L-alanyl-gamma-D-glutamyl-L-lysyl-D-alanyl-D-alanine + UDP | cytoplasm | 2.4.1.227 | G655_RS22790 or WP_014603573.1 | -
glutamine synthetase (uaaGgla) | ATP + Ammonium + Undecaprenyl-diphospho-N-acetylmuramoyl-(N-acetylglucosamine)-L-alanyl-gamma-D-glutamyl-L-lysyl-D-alanyl-D-alanine -> ADP + proton + hydrogenphosphate + Undecaprenyl-diphospho-N-acetylmuramoyl-(N-acetylglucosamine)-L-alanyl-D-isoglutaminyl-L-lysyl-D-alanyl-D-alanine | cytoplasm | 6.3.1.2 | G655_RS27055 | -
Undecaprenyl diphosphate synthase | Farnesyl diphosphate + 8 Isopentenyl diphosphate -> 8 Diphosphate + Undecaprenyl diphosphate | cytoplasm | 2.5.1.31 | G655_RS06575 | -
URFGTT | 2-Octaprenyl-6-methoxy-1,4-benzoquinone + S-Adenosyl-L-methionine -> 2-Octaprenyl-3-methyl-6-methoxy-1,4-benzoquinone + S-Adenosyl-L-homocysteine + proton | cytoplasm | 2.1.1.- | 1280938.3.5426_13.peg | -

Subsystem: Cell wall biosynthesis